Microbial metabolism in diverse environments - Pseudomonas fluorescens Pf0-1 (part 2 of 2)
KEGG pathway pfo01120
Organism: Pseudomonas fluorescens Pf0-1 (Prokaryotes > Bacteria > other Gammaproteobacteria > Pseudomonas)
Derived from the reference map by orthology, which does not show that the pathway is active here.

Further reactions
Hydroxymethylbilane <=> Uroporphyrinogen III. Hydroxymethylbilane <=> Uroporphyrinogen III + H2O (R03165, EC 4.2.1.75). Catalysed by uroporphyrinogen-III synthase: hemD (Pfl01_5486).
Uroporphyrinogen III <=> Precorrin 2. 2 S-Adenosyl-L-methionine + Uroporphyrinogen III <=> 2 S-Adenosyl-L-homocysteine + Precorrin 2 (R03194, EC 2.1.1.107). Catalysed by uroporphyrin-III C-methyltransferase / precorrin-2 dehydrogenase / sirohydrochlorin ferrochelatase: cysG (Pfl01_3581); uroporphyrin-III C-methyltransferase: Pfl01_1778; uroporphyrin-III C-methyltransferase: Pfl01_5485.
Precorrin 2 <=> Sirohydrochlorin. Precorrin 2 + NAD+ <=> Sirohydrochlorin + NADH + H+ (R03947, EC 1.3.1.76). Catalysed by uroporphyrin-III C-methyltransferase / precorrin-2 dehydrogenase / sirohydrochlorin ferrochelatase: cysG.
Isocitrate <=> Glyoxylate. Isocitrate <=> Succinate + Glyoxylate (R00479, EC 4.1.3.1). Catalysed by isocitrate/methylisocitrate lyase: aceA.
3-Phospho-D-glycerate <=> 3-Phosphonooxypyruvate. 3-Phospho-D-glycerate + NAD+ <=> 3-Phosphonooxypyruvate + NADH + H+ (R01513, EC 1.1.1.95). Catalysed by D-3-phosphoglycerate dehydrogenase / 2-oxoglutarate reductase: Pfl01_2987, serA (Pfl01_5387).
D-Glyceraldehyde 3-phosphate <=> 3-Phospho-D-glycerate. D-Glyceraldehyde 3-phosphate + NADP+ + H2O <=> 3-Phospho-D-glycerate + NADPH + H+ (R01058, EC 1.2.1.9). Catalysed by glyceraldehyde-3-phosphate dehydrogenase (NADP+): Pfl01_2492.
D-Ribose 5-phosphate <=> 5-Phospho-alpha-D-ribose 1-diphosphate. ATP + D-Ribose 5-phosphate <=> AMP + 5-Phospho-alpha-D-ribose 1-diphosphate (R01049, EC 2.7.6.1). Catalysed by ribose-phosphate pyrophosphokinase: prs (Pfl01_4753).
N6-Hydroxy-L-lysine <=> N6-Acetyl-N6-hydroxy-L-lysine. Acetyl-CoA + N6-Hydroxy-L-lysine <=> CoA + N6-Acetyl-N6-hydroxy-L-lysine (R03168, EC 2.3.1.102). Catalysed by acetyl CoA:N6-hydroxylysine acetyl transferase: Pfl01_3942.
L-Serine <=> O-Acetyl-L-serine. L-Serine + Acetyl-CoA <=> O-Acetyl-L-serine + CoA (R00586, EC 2.3.1.30). Catalysed by serine O-acetyltransferase: Pfl01_0246, Pfl01_4614.
Hydrogen sulfide + O-Acetyl-L-serine <=> Acetate + L-Cysteine. O-Acetyl-L-serine + Hydrogen sulfide <=> L-Cysteine + Acetate (R00897, EC 2.5.1.47). Catalysed by cysteine synthase: Pfl01_1235, Pfl01_1413.
L-Serine <=> 5,10-Methylenetetrahydromethanopterin. L-Serine + 5,6,7,8-Tetrahydromethanopterin <=> 5,10-Methylenetetrahydromethanopterin + Glycine + H2O (R09099, EC 2.1.2.1). Catalysed by glycine hydroxymethyltransferase: glyA.
2-Phospho-D-glycerate <=> 3-Phospho-D-glycerate (R01518, EC 5.4.2.12). Catalysed by 2,3-bisphosphoglycerate-independent phosphoglycerate mutase: Pfl01_0333.
6-Phospho-D-gluconate <=> 6-Phospho-2-dehydro-D-gluconate. 6-Phospho-D-gluconate + NAD+ <=> 6-Phospho-2-dehydro-D-gluconate + NADH + H+ (R02032, EC 1.1.1.43). Catalysed by phosphogluconate 2-dehydrogenase: yiaE (Pfl01_2904).
6-Phospho-D-gluconate <=> 6-Phospho-2-dehydro-D-gluconate. 6-Phospho-D-gluconate + NADP+ <=> 6-Phospho-2-dehydro-D-gluconate + NADPH + H+ (R02034, EC 1.1.1.43). Catalysed by phosphogluconate 2-dehydrogenase: yiaE.
alpha-D-Glucose 6-phosphate <=> beta-D-Fructose 6-phosphate (R02740, EC 5.3.1.9). Catalysed by glucose-6-phosphate isomerase: pgi.
Toluate <=> cis-1,2-Dihydroxy-4-methylcyclohexa-3,5-diene-1-carboxylate. Toluate + Oxygen + NADPH + H+ <=> cis-1,2-Dihydroxy-4-methylcyclohexa-3,5-diene-1-carboxylate + NADP+ (R05291, EC 1.14.12.-). Catalysed by benzoate/toluate 1,2-dioxygenase subunit alpha: Pfl01_2321, benA; benzoate/toluate 1,2-dioxygenase subunit beta: Pfl01_2322, benB; benzoate/toluate 1,2-dioxygenase reductase component: Pfl01_2323, benC.
cis-1,2-Dihydroxy-4-methylcyclohexa-3,5-diene-1-carboxylate <=> 4-Methylcatechol. cis-1,2-Dihydroxy-4-methylcyclohexa-3,5-diene-1-carboxylate + NADP+ <=> 4-Methylcatechol + CO2 + NADPH + H+ (R05293, EC 1.3.1.67). Catalysed by dihydroxycyclohexadiene carboxylate dehydrogenase: Pfl01_2324, benD.
Homogentisate <=> 4-Maleylacetoacetate. Homogentisate + Oxygen <=> 4-Maleylacetoacetate (R02519, EC 1.13.11.5). Catalysed by homogentisate 1,2-dioxygenase: Pfl01_0910.
4-Maleylacetoacetate <=> 4-Fumarylacetoacetate (R03181, EC 5.2.1.2). Catalysed by maleylacetoacetate isomerase: Pfl01_0912.
3-Fumarylpyruvate <=> Fumarate + Pyruvate. 3-Fumarylpyruvate + H2O <=> Fumarate + Pyruvate (R01085, EC 3.7.1.20). Catalysed by fumarylpyruvate hydrolase: Pfl01_2235.
4-Hydroxybenzoate <=> Phenol. 4-Hydroxybenzoate <=> Phenol + CO2 (R01238, EC 4.1.1.61). Catalysed by flavin prenyltransferase: Pfl01_3431, ubiX (Pfl01_4986).
3,4-Dihydroxybenzoate <=> 3-Carboxy-cis,cis-muconate. 3,4-Dihydroxybenzoate + Oxygen <=> 3-Carboxy-cis,cis-muconate (R01631, EC 1.13.11.3). Catalysed by protocatechuate 3,4-dioxygenase, alpha subunit: Pfl01_1271; protocatechuate 3,4-dioxygenase, beta subunit: Pfl01_1270.
Formate <=> CO2. Formate + NAD+ <=> H+ + CO2 + NADH (R00519, EC 1.17.1.9). Catalysed by formate dehydrogenase major subunit: Pfl01_2697, fdoG (Pfl01_2698); formate dehydrogenase iron-sulfur subunit: fdnH (Pfl01_2699); formate dehydrogenase subunit gamma: fdoI (Pfl01_2700).
4-Hydroxybenzoate <=> 3,4-Dihydroxybenzoate. 4-Hydroxybenzoate + Oxygen + NADPH + H+ <=> 3,4-Dihydroxybenzoate + NADP+ + H2O (R01298, EC 1.14.13.2). Catalysed by p-hydroxybenzoate 3-monooxygenase: pobA (Pfl01_4478).
4-Hydroxybenzoate <=> 4-Hydroxybenzoyl-CoA. 4-Hydroxybenzoyl-CoA + H2O <=> 4-Hydroxybenzoate + CoA (R01301, EC 3.1.2.23). Catalysed by 4-hydroxybenzoyl-CoA thioesterase: Pfl01_4406.
Benzoate <=> (1R,6S)-1,6-Dihydroxycyclohexa-2,4-diene-1-carboxylate. Benzoate + NADPH + H+ + Oxygen <=> (1R,6S)-1,6-Dihydroxycyclohexa-2,4-diene-1-carboxylate + NADP+ (R05622, EC 1.14.12.10). Catalysed by benzoate/toluate 1,2-dioxygenase subunit alpha: Pfl01_2321, benA; benzoate/toluate 1,2-dioxygenase subunit beta: Pfl01_2322, benB; benzoate/toluate 1,2-dioxygenase reductase component: Pfl01_2323, benC.
Methylamine <=> Formaldehyde. Methylamine + H2O + 2 Amicyanin <=> Formaldehyde + Ammonia + 2 Reduced amicyanin + 2 H+ (R00606, EC 1.4.9.1). Catalysed by quinohemoprotein amine dehydrogenase: Pfl01_2975.
Formaldehyde <=> Formate. Formaldehyde + NAD+ + H2O <=> Formate + NADH + H+ (R00604, EC 1.2.1.46). Catalysed by glutathione-independent formaldehyde dehydrogenase: fdhA (Pfl01_5202).
S-(Hydroxymethyl)glutathione <=> S-Formylglutathione. S-(Hydroxymethyl)glutathione + NAD+ <=> S-Formylglutathione + NADH + H+ (R06983, EC 1.1.1.284). Catalysed by S-(hydroxymethyl)glutathione dehydrogenase / alcohol dehydrogenase: Pfl01_1125.
S-Formylglutathione <=> Formate. S-Formylglutathione + H2O <=> Formate + Glutathione (R00527, EC 3.1.2.12). Catalysed by S-formylglutathione hydrolase: Pfl01_1126.
3-Hydroxybenzaldehyde <=> 3-Hydroxybenzoate. 3-Hydroxybenzaldehyde + NAD+ + H2O <=> 3-Hydroxybenzoate + NADH + H+ (R07667, EC 1.2.1.28). Catalysed by benzaldehyde dehydrogenase (NAD): Pfl01_2977.
4-Hydroxybenzaldehyde <=> 4-Hydroxybenzoate. 4-Hydroxybenzaldehyde + NAD+ + H2O <=> 4-Hydroxybenzoate + NADH + H+ (R01293, EC 1.2.1.28). Catalysed by benzaldehyde dehydrogenase (NAD): Pfl01_2977.
D-Gluconic acid <=> 6-Phospho-D-gluconate. ATP + D-Gluconic acid <=> ADP + 6-Phospho-D-gluconate (R01737, EC 2.7.1.12). Catalysed by gluconokinase: idnK (Pfl01_4336).
D-Gluconic acid <=> 2-Keto-D-gluconic acid. D-Gluconic acid + NADP+ <=> 2-Keto-D-gluconic acid + NADPH + H+ (R01739, EC 1.1.1.215). Catalysed by glyoxylate/hydroxypyruvate/2-ketogluconate reductase: Pfl01_0936, Pfl01_2771.
2-Keto-D-gluconic acid <=> 6-Phospho-2-dehydro-D-gluconate. ATP + 2-Keto-D-gluconic acid <=> ADP + 6-Phospho-2-dehydro-D-gluconate (R02658, EC 2.7.1.13). Catalysed by dehydrogluconokinase: Pfl01_2902.
D-Gluconic acid <=> 2-Keto-D-gluconic acid. D-Gluconic acid + FAD <=> 2-Keto-D-gluconic acid + FADH2 (R01741, EC 1.1.99.3). Catalysed by gluconate 2-dehydrogenase alpha chain: Pfl01_0085; gluconate 2-dehydrogenase gamma chain: Pfl01_0086.
L-Aspartate 4-semialdehyde <=> (2S,4S)-4-Hydroxy-2,3,4,5-tetrahydrodipicolinate. L-Aspartate 4-semialdehyde + Pyruvate <=> (2S,4S)-4-Hydroxy-2,3,4,5-tetrahydrodipicolinate + H2O (R10147, EC 4.3.3.7). Catalysed by 4-hydroxy-tetrahydrodipicolinate synthase: Pfl01_1307, Pfl01_1371.
3-Hydroxypimeloyl-CoA <=> 3-Oxopimeloyl-CoA. 3-Hydroxypimeloyl-CoA + NAD+ <=> 3-Oxopimeloyl-CoA + NADH + H+ (R05305, EC 1.1.1.35). Catalysed by 3-hydroxyacyl-CoA dehydrogenase / enoyl-CoA hydratase / 3-hydroxybutyryl-CoA epimerase: Pfl01_1740; 3-hydroxyacyl-CoA dehydrogenase / enoyl-CoA hydratase / 3-hydroxybutyryl-CoA epimerase / enoyl-CoA isomerase: fadB; 3-hydroxyacyl-CoA dehydrogenase: Pfl01_2754.
3-Oxopimeloyl-CoA <=> Glutaryl-CoA. 3-Oxopimeloyl-CoA + CoA <=> Glutaryl-CoA + Acetyl-CoA (R05586, EC 2.3.1.16). Catalysed by acetyl-CoA acyltransferase: fadA, Pfl01_4096.
Xanthine <=> Urate. Xanthine + NAD+ + H2O <=> Urate + NADH + H+ (R02103, EC 1.17.1.4). Catalysed by xanthine dehydrogenase YagR molybdenum-binding subunit: Pfl01_2107; xanthine dehydrogenase YagS FAD-binding subunit: Pfl01_2108; xanthine dehydrogenase small subunit: Pfl01_1797; xanthine dehydrogenase large subunit: Pfl01_1796; xanthine dehydrogenase YagT iron-sulfur-binding subunit: Pfl01_2109.
5-Hydroxyisourate <=> 5-Hydroxy-2-oxo-4-ureido-2,5-dihydro-1H-imidazole-5-carboxylate. 5-Hydroxyisourate + H2O <=> 5-Hydroxy-2-oxo-4-ureido-2,5-dihydro-1H-imidazole-5-carboxylate (R06601, EC 3.5.2.17). Catalysed by 5-hydroxyisourate hydrolase: Pfl01_0200, Pfl01_1708.
(S)-Allantoin <=> Allantoate. (S)-Allantoin + H2O <=> Allantoate (R02425, EC 3.5.2.5). Catalysed by allantoinase: Pfl01_1706.
Allantoate <=> (S)-Ureidoglycolate + Urea. Allantoate + H2O <=> (S)-Ureidoglycolate + Urea (R02422, EC 3.5.3.4). Catalysed by allantoicase: Pfl01_1704.
Urea <=> HCO3- + Ammonia. Urea + 2 H2O <=> HCO3- + 2 Ammonia (R13420, EC 3.5.1.5). Catalysed by urease subunit alpha: Pfl01_0580; urease subunit beta: Pfl01_0581; urease subunit gamma: Pfl01_0584.
Ammonia <=> L-Glutamine. ATP + L-Glutamate + Ammonia <=> ADP + Orthophosphate + L-Glutamine (R00253, EC 6.3.1.2). Catalysed by glutamine synthetase: Pfl01_0344, Pfl01_2057, Pfl01_2122, Pfl01_2143, Pfl01_2828, Pfl01_4259, Pfl01_5407, Pfl01_5408.
(S)-Allantoin <=> (R)(-)-Allantoin (R03925, EC 5.1.99.3). Catalysed by allantoin racemase: Pfl01_1755.
Acrylic acid <=> Propenoyl-CoA. Acetyl-CoA + Acrylic acid <=> Acetate + Propenoyl-CoA (R05509, EC 2.8.3.12). Catalysed by glutaconate CoA-transferase, subunit A: Pfl01_1267; glutaconate CoA-transferase, subunit B: Pfl01_1268.
Acrylic acid <=> Acrylamide. Acrylic acid + Ammonia <=> Acrylamide + H2O (R05551, EC 3.5.1.4). Catalysed by amidase: Pfl01_1293, Pfl01_3257, Pfl01_4304.
3'-Phosphoadenylyl sulfate <=> Adenylyl sulfate. 3'-Phosphoadenylyl sulfate + H2O <=> Adenylyl sulfate + Orthophosphate (R00508, EC 3.1.3.7). Catalysed by 3'(2'), 5'-bisphosphate nucleotidase: cysQ (Pfl01_0285).
O-Succinyl-L-homoserine + Hydrogen sulfide <=> L-Homocysteine + Succinate (R01288, EC 2.5.1.-). Catalysed by O-succinylhomoserine sulfhydrylase: Pfl01_1903.
Hydrogen sulfide <=> Polysulfide. n Hydrogen sulfide + n Quinone <=> Polysulfide + n Hydroquinone (R10152, EC 1.8.5.4). Catalysed by sulfide:quinone oxidoreductase: Pfl01_3458.
Thiosulfate <=> Sulfite. Thiosulfate + Cyanide ion <=> Sulfite + Thiocyanate (R01931, EC 2.8.1.1). Catalysed by thiosulfate/3-mercaptopyruvate sulfurtransferase: sseA (Pfl01_0510), Pfl01_5343; thiosulfate sulfurtransferase: glpE (Pfl01_5138).
Carbamoyl phosphate <=> Ammonia + CO2. ATP + Ammonia + HCO3- <=> ADP + Carbamoyl phosphate + H2O (R00150, EC 2.7.2.2). Catalysed by carbamate kinase: arcC (Pfl01_4388).
D-Glucose 1-phosphate <=> UDP-glucose. UTP + D-Glucose 1-phosphate <=> Diphosphate + UDP-glucose (R00289, EC 2.7.7.9). Catalysed by UTP--glucose-1-phosphate uridylyltransferase: Pfl01_2929, gtaB (Pfl01_3835).
UDP-glucose <=> UDP-glucuronate. UDP-glucose + H2O + 2 NAD+ <=> UDP-glucuronate + 2 NADH + 2 H+ (R00286, EC 1.1.1.22). Catalysed by UDPglucose 6-dehydrogenase: ugd (Pfl01_2024), Pfl01_2817, Pfl01_2848, udg (Pfl01_4070).
O-Phospho-L-serine <=> L-Serine. O-Phospho-L-serine + H2O <=> L-Serine + Orthophosphate (R00582, EC 3.1.3.3). Catalysed by phosphoserine phosphatase: Pfl01_0506; phosphoserine / homoserine phosphotransferase: Pfl01_1758.
(R)-Lactate <=> Pyruvate. (R)-Lactate + NAD+ <=> Pyruvate + NADH + H+ (R00704, EC 1.1.1.28). Catalysed by D-lactate dehydrogenase: ldhA (Pfl01_4223).
Ethanol <=> Acetaldehyde. Ethanol + NADP+ <=> Acetaldehyde + NADPH + H+ (R00746, EC 1.1.1.2). Catalysed by alcohol/geraniol dehydrogenase (NADP+): Pfl01_2347; alcohol dehydrogenase (NADP+): Pfl01_4120.
Ethanol <=> Acetaldehyde. Ethanol + NAD+ <=> Acetaldehyde + NADH + H+ (R00754, EC 1.1.1.1). Catalysed by S-(hydroxymethyl)glutathione dehydrogenase / alcohol dehydrogenase: Pfl01_1125; alcohol dehydrogenase: Pfl01_1311.
D-Fructose 1-phosphate <=> Glycerone phosphate. D-Fructose 1-phosphate <=> Glycerone phosphate + D-Glyceraldehyde (R02568, EC 4.1.2.13). Catalysed by fructose-bisphosphate aldolase, class II: Pfl01_5259, fba.
alpha-D-Glucose <=> beta-D-Glucose (R01602, EC 5.1.3.3). Catalysed by aldose 1-epimerase: Pfl01_3731.
beta-D-Glucose <=> D-Glucono-1,5-lactone. beta-D-Glucose + NAD+ <=> D-Glucono-1,5-lactone + NADH + H+ (R01520, EC 1.1.1.47). Catalysed by glucose 1-dehydrogenase: Pfl01_1840.
D-Glucono-1,5-lactone <=> D-Gluconic acid. D-Glucono-1,5-lactone + H2O <=> D-Gluconic acid (R01519, EC 3.1.1.17). Catalysed by gluconolactonase: Pfl01_2803.
beta-D-Glucose <=> D-Glucono-1,5-lactone. beta-D-Glucose + NADP+ <=> D-Glucono-1,5-lactone + NADPH + H+ (R01521, EC 1.1.1.47). Catalysed by glucose 1-dehydrogenase: Pfl01_1840.
beta-D-Glucose <=> beta-D-Glucose 6-phosphate. ATP + beta-D-Glucose <=> ADP + beta-D-Glucose 6-phosphate (R01600, EC 2.7.1.2). Catalysed by glucokinase: glk (Pfl01_4374).
alpha-D-Glucose <=> alpha-D-Glucose 6-phosphate. ATP + alpha-D-Glucose <=> ADP + alpha-D-Glucose 6-phosphate (R01786, EC 2.7.1.2). Catalysed by glucokinase: glk.
D-Glucose 1-phosphate <=> alpha-D-Glucose 6-phosphate (R00959, EC 5.4.2.2). Catalysed by phosphoglucomutase: Pfl01_2670; phosphomannomutase / phosphoglucomutase: pgm (Pfl01_5542).
Butanoyl-CoA <=> Crotonoyl-CoA. Butanoyl-CoA + FAD <=> FADH2 + Crotonoyl-CoA (R01175, EC 1.3.8.1). Catalysed by butyryl-CoA dehydrogenase: Pfl01_2867.
Cholesterol <=> Cholest-4-en-3-one. Cholesterol + Oxygen <=> Cholest-4-en-3-one + Hydrogen peroxide (R01459, EC 1.1.3.6). Catalysed by cholesterol oxidase: Pfl01_5219.
Pyridoxamine <=> Pyridoxal. Pyridoxamine + H2O + Oxygen <=> Pyridoxal + Ammonia + Hydrogen peroxide (R01710, EC 1.4.3.5). Catalysed by pyridoxamine 5'-phosphate oxidase: Pfl01_1229.
Pyridoxine <=> Pyridoxal. Pyridoxine + Oxygen <=> Pyridoxal + Hydrogen peroxide (R01711, EC 1.4.3.5). Catalysed by pyridoxamine 5'-phosphate oxidase: Pfl01_1229.
L-Homoserine <=> O-Phospho-L-homoserine. ATP + L-Homoserine <=> ADP + O-Phospho-L-homoserine (R01771, EC 2.7.1.39). Catalysed by phosphoserine / homoserine phosphotransferase: Pfl01_1758; homoserine kinase type II: thrB (Pfl01_0058).
O-Phospho-L-homoserine <=> L-Threonine. O-Phospho-L-homoserine + H2O <=> L-Threonine + Orthophosphate (R01466, EC 4.2.3.1). Catalysed by threonine synthase: Pfl01_1028, thrC (Pfl01_2313).
L-Threonine <=> Glycine. L-Threonine <=> Glycine + Acetaldehyde (R00751, EC 4.1.2.48). Catalysed by threonine aldolase: ltaA (Pfl01_4276), Pfl01_5210.
L-Homoserine <=> L-Aspartate 4-semialdehyde. L-Homoserine + NAD+ <=> L-Aspartate 4-semialdehyde + NADH + H+ (R01773, EC 1.1.1.3). Catalysed by homoserine dehydrogenase: Pfl01_1027.
L-Homoserine <=> L-Aspartate 4-semialdehyde. L-Homoserine + NADP+ <=> L-Aspartate 4-semialdehyde + NADPH + H+ (R01775, EC 1.1.1.3). Catalysed by homoserine dehydrogenase: Pfl01_1027.
L-Homoserine <=> O-Succinyl-L-homoserine. Succinyl-CoA + L-Homoserine <=> CoA + O-Succinyl-L-homoserine (R01777, EC 2.3.1.46). Catalysed by homoserine O-acetyltransferase/O-succinyltransferase: metX (Pfl01_5323).
epsilon-Caprolactone <=> 6-Hydroxyhexanoic acid. epsilon-Caprolactone + H2O <=> 6-Hydroxyhexanoic acid (R03751, EC 3.1.1.17). Catalysed by gluconolactonase: Pfl01_2803.
N-Succinyl-LL-2,6-diaminoheptanedioate <=> LL-2,6-Diaminoheptanedioate. N-Succinyl-LL-2,6-diaminoheptanedioate + H2O <=> Succinate + LL-2,6-Diaminoheptanedioate (R02734, EC 3.5.1.18). Catalysed by succinyl-diaminopimelate desuccinylase: Pfl01_1088.
LL-2,6-Diaminoheptanedioate <=> meso-2,6-Diaminoheptanedioate (R02735, EC 5.1.1.7). Catalysed by diaminopimelate epimerase: Pfl01_3781, dapF (Pfl01_5499).
meso-2,6-Diaminoheptanedioate <=> L-Lysine. meso-2,6-Diaminoheptanedioate <=> L-Lysine + CO2 (R00451, EC 4.1.1.20). Catalysed by diaminopimelate decarboxylase: lysA (Pfl01_5498).
L-Fuculose 1-phosphate <=> (S)-Lactaldehyde + Glycerone phosphate. L-Fuculose 1-phosphate <=> Glycerone phosphate + (S)-Lactaldehyde (R02262, EC 4.1.2.17). Catalysed by L-fuculose-phosphate aldolase: Pfl01_1308.
D-Fructose <=> D-Fructose 1-phosphate. Protein N(pi)-phospho-L-histidine + D-Fructose <=> Protein histidine + D-Fructose 1-phosphate (R03232, EC 2.7.1.202). Catalysed by fructose PTS system EIIBC or EIIC component: fruA (Pfl01_0795).
2-Carboxy-2,5-dihydro-5-oxofuran-2-acetate <=> 3-Carboxy-cis,cis-muconate (R03307, EC 5.5.1.2). Catalysed by 3-carboxy-cis,cis-muconate cycloisomerase: Pfl01_1273.
2-Carboxy-2,5-dihydro-5-oxofuran-2-acetate <=> 2-Oxo-2,3-dihydrofuran-5-acetate. 2-Carboxy-2,5-dihydro-5-oxofuran-2-acetate <=> 2-Oxo-2,3-dihydrofuran-5-acetate + CO2 (R03470, EC 4.1.1.44). Catalysed by 4-carboxymuconolactone decarboxylase: Pfl01_0832, Pfl01_1275, Pfl01_2806, pcaC (Pfl01_3235), Pfl01_3780.
Geraniol <=> Geranial. Geraniol + NADP+ <=> Geranial + NADPH + H+ (R03581, EC 1.1.1.183). Catalysed by alcohol/geraniol dehydrogenase (NADP+): Pfl01_2347.
Geranoyl-CoA <=> 3-(4-Methylpent-3-en-1-yl)pent-2-enedioyl-CoA. ATP + Geranoyl-CoA + HCO3- <=> ADP + Orthophosphate + 3-(4-Methylpent-3-en-1-yl)pent-2-enedioyl-CoA (R03494, EC 6.4.1.5). Catalysed by geranyl-CoA carboxylase alpha subunit: Pfl01_3950; geranyl-CoA carboxylase beta subunit: Pfl01_3947.
3-(4-Methylpent-3-en-1-yl)pent-2-enedioyl-CoA <=> 3-Hydroxy-3-(4-methylpent-3-en-1-yl)glutaryl-CoA. 3-Hydroxy-3-(4-methylpent-3-en-1-yl)glutaryl-CoA <=> 3-(4-Methylpent-3-en-1-yl)pent-2-enedioyl-CoA + H2O (R03493, EC 4.2.1.57). Catalysed by isohexenylglutaconyl-CoA hydratase: Pfl01_3949.
3-Hydroxy-3-(4-methylpent-3-en-1-yl)glutaryl-CoA <=> 7-Methyl-3-oxo-6-octenoyl-CoA. 3-Hydroxy-3-(4-methylpent-3-en-1-yl)glutaryl-CoA <=> 7-Methyl-3-oxo-6-octenoyl-CoA + Acetate (R08090, EC 4.1.3.4). Catalysed by hydroxymethylglutaryl-CoA lyase: Pfl01_1315, Pfl01_3654.
7-Methyl-3-oxo-6-octenoyl-CoA <=> 5-Methylhex-4-enoyl-CoA + Acetyl-CoA. 7-Methyl-3-oxo-6-octenoyl-CoA + CoA <=> 5-Methylhex-4-enoyl-CoA + Acetyl-CoA (R08091, EC 2.3.1.16). Catalysed by acetyl-CoA acyltransferase: fadA, Pfl01_4096.
(2E)-5-Methylhexa-2,4-dienoyl-CoA <=> 3-Hydroxy-5-methylhex-4-enoyl-CoA. (2E)-5-Methylhexa-2,4-dienoyl-CoA + H2O <=> 3-Hydroxy-5-methylhex-4-enoyl-CoA (R08093, EC 4.2.1.17). Catalysed by enoyl-CoA hydratase: Pfl01_2866; 3-hydroxyacyl-CoA dehydrogenase / enoyl-CoA hydratase / 3-hydroxybutyryl-CoA epimerase: Pfl01_1740; 3-hydroxyacyl-CoA dehydrogenase / enoyl-CoA hydratase / 3-hydroxybutyryl-CoA epimerase / enoyl-CoA isomerase: fadB.
3-Hydroxy-5-methylhex-4-enoyl-CoA <=> 5-Methyl-3-oxo-4-hexenoyl-CoA. 3-Hydroxy-5-methylhex-4-enoyl-CoA + NAD+ <=> 5-Methyl-3-oxo-4-hexenoyl-CoA + NADH + H+ (R08094, EC 1.1.1.35). Catalysed by 3-hydroxyacyl-CoA dehydrogenase / enoyl-CoA hydratase / 3-hydroxybutyryl-CoA epimerase: Pfl01_1740; 3-hydroxyacyl-CoA dehydrogenase / enoyl-CoA hydratase / 3-hydroxybutyryl-CoA epimerase / enoyl-CoA isomerase: fadB.
5-Methyl-3-oxo-4-hexenoyl-CoA <=> 3-Methylcrotonyl-CoA. 5-Methyl-3-oxo-4-hexenoyl-CoA + CoA <=> 3-Methylcrotonyl-CoA + Acetyl-CoA (R08095, EC 2.3.1.16). Catalysed by acetyl-CoA acyltransferase: fadA, Pfl01_4096.
2-Aminoethylphosphonate <=> Phosphonoacetaldehyde. 2-Aminoethylphosphonate + Pyruvate <=> Phosphonoacetaldehyde + L-Alanine (R04152, EC 2.6.1.37). Catalysed by 2-aminoethylphosphonate-pyruvate transaminase: Pfl01_3683.
O-Phospho-L-serine <=> 3-Phosphonooxypyruvate. O-Phospho-L-serine + 2-Oxoglutarate <=> 3-Phosphonooxypyruvate + L-Glutamate (R04173, EC 2.6.1.52). Catalysed by phosphoserine aminotransferase: serC (Pfl01_4077).
2,3,4,5-Tetrahydrodipicolinate <=> (2S,4S)-4-Hydroxy-2,3,4,5-tetrahydrodipicolinate. 2,3,4,5-Tetrahydrodipicolinate + NAD+ + H2O <=> (2S,4S)-4-Hydroxy-2,3,4,5-tetrahydrodipicolinate + NADH + H+ (R04198, EC 1.17.1.8). Catalysed by 4-hydroxy-tetrahydrodipicolinate reductase: Pfl01_0765.
2,3,4,5-Tetrahydrodipicolinate <=> (2S,4S)-4-Hydroxy-2,3,4,5-tetrahydrodipicolinate. 2,3,4,5-Tetrahydrodipicolinate + NADP+ + H2O <=> (2S,4S)-4-Hydroxy-2,3,4,5-tetrahydrodipicolinate + NADPH + H+ (R04199, EC 1.17.1.8). Catalysed by 4-hydroxy-tetrahydrodipicolinate reductase: Pfl01_0765.
3-Chloro-cis,cis-muconate <=> Protoanemonin. 3-Chloro-cis,cis-muconate <=> Protoanemonin + Hydrochloric acid + CO2 (R05390, EC 5.5.1.1). Catalysed by muconate cycloisomerase: catB.
2,3,4,5-Tetrahydrodipicolinate <=> N-Succinyl-2-L-amino-6-oxoheptanedioate. Succinyl-CoA + 2,3,4,5-Tetrahydrodipicolinate + H2O <=> CoA + N-Succinyl-2-L-amino-6-oxoheptanedioate (R04365, EC 2.3.1.117). Catalysed by 2,3,4,5-tetrahydropyridine-2,6-dicarboxylate N-succinyltransferase: Pfl01_1093.
N-Succinyl-LL-2,6-diaminoheptanedioate <=> N-Succinyl-2-L-amino-6-oxoheptanedioate. N-Succinyl-LL-2,6-diaminoheptanedioate + 2-Oxoglutarate <=> N-Succinyl-2-L-amino-6-oxoheptanedioate + L-Glutamate (R04475, EC 2.6.1.17). Catalysed by acetylornithine/N-succinyldiaminopimelate aminotransferase: argD (Pfl01_4636), argM (Pfl01_5164); N-succinyldiaminopimelate aminotransferase: Pfl01_1098.
Chloroacetaldehyde <=> Chloroacetic acid. Chloroacetaldehyde + NAD+ + H2O <=> Chloroacetic acid + NADH + H+ (R05286, EC 1.2.1.3). Catalysed by aldehyde dehydrogenase (NAD+): Pfl01_2261.
Chloroacetic acid <=> Glycolate. Chloroacetic acid + H2O <=> Glycolate + Hydrochloric acid (R05287, EC 3.8.1.2, 3.8.1.3). Catalysed by 2-haloacid dehalogenase: Pfl01_3802; haloacetate dehalogenase: Pfl01_3922.
4-Methylmuconolactone <=> 3-Methyl-cis,cis-hexadienedioate (R05300, EC 5.5.1.1). Catalysed by muconate cycloisomerase: catB.
trans-3-Chloro-2-propene-1-ol <=> trans-3-Chloroallyl aldehyde. trans-3-Chloro-2-propene-1-ol + NAD+ <=> trans-3-Chloroallyl aldehyde + NADH + H+ (R05233, EC 1.1.1.1). Catalysed by S-(hydroxymethyl)glutathione dehydrogenase / alcohol dehydrogenase: Pfl01_1125; alcohol dehydrogenase: Pfl01_1311.
trans-3-Chloroallyl aldehyde <=> trans-3-Chloroacrylic acid. trans-3-Chloroallyl aldehyde + H2O <=> trans-3-Chloroacrylic acid + 2 H+ (R05237, EC 1.2.1.3). Catalysed by aldehyde dehydrogenase (NAD+): Pfl01_2261.
cis-3-Chloro-2-propene-1-ol <=> cis-3-Chloroallyl aldehyde. cis-3-Chloro-2-propene-1-ol + NAD+ <=> cis-3-Chloroallyl aldehyde + NADH + H+ (R05234, EC 1.1.1.1). Catalysed by S-(hydroxymethyl)glutathione dehydrogenase / alcohol dehydrogenase: Pfl01_1125; alcohol dehydrogenase: Pfl01_1311.
cis-3-Chloroallyl aldehyde <=> cis-3-Chloroacrylic acid. cis-3-Chloroallyl aldehyde + H2O <=> cis-3-Chloroacrylic acid + 2 H+ (R05238, EC 1.2.1.3). Catalysed by aldehyde dehydrogenase (NAD+): Pfl01_2261.
Benzoylacetyl-CoA <=> Benzoyl-CoA. Benzoylacetyl-CoA + CoA <=> Benzoyl-CoA + Acetyl-CoA (R05506, EC 2.3.1.16). Catalysed by acetyl-CoA acyltransferase: fadA, Pfl01_4096.
4-Chlorocatechol <=> 3-Chloro-cis,cis-muconate. 4-Chlorocatechol + Oxygen <=> 3-Chloro-cis,cis-muconate (R04258, EC 1.13.11.1). Catalysed by catechol 1,2-dioxygenase: catA.
Urea-1-carboxylate <=> CO2. Urea-1-carboxylate + H2O <=> 2 CO2 + 2 Ammonia (R00005, EC 3.5.1.54). Catalysed by allophanate hydrolase: Pfl01_1337.
N-Cyclohexylformamide <=> Cyclohexyl isocyanide. N-Cyclohexylformamide <=> Cyclohexyl isocyanide + H2O (R05771, EC 4.2.1.103). Catalysed by cyclohexyl-isocyanide hydratase: Pfl01_1835.
1-Hydroxymethylnaphthalene <=> 1-Naphthaldehyde. 1-Hydroxymethylnaphthalene + NAD+ <=> 1-Naphthaldehyde + NADH + H+ (R06917, EC 1.1.1.1). Catalysed by S-(hydroxymethyl)glutathione dehydrogenase / alcohol dehydrogenase: Pfl01_1125; alcohol dehydrogenase: Pfl01_1311.
(2-Naphthyl)methanol <=> 2-Naphthaldehyde. (2-Naphthyl)methanol + NAD+ <=> 2-Naphthaldehyde + NADH + H+ (R06927, EC 1.1.1.1). Catalysed by S-(hydroxymethyl)glutathione dehydrogenase / alcohol dehydrogenase: Pfl01_1125; alcohol dehydrogenase: Pfl01_1311.
2-Phenylacetamide <=> Phenylacetic acid. 2-Phenylacetamide + H2O <=> Phenylacetic acid + Ammonia (R02540, EC 3.5.1.4). Catalysed by amidase: Pfl01_1293, Pfl01_3257, Pfl01_4304.
Phenylacetonitrile <=> Phenylacetic acid. Phenylacetonitrile + 2 H2O <=> Phenylacetic acid + Ammonia (R07855, EC 3.5.5.1). Catalysed by nitrilase: Pfl01_2571.
Benzonitrile <=> Benzoate. Benzonitrile + 2 H2O <=> Benzoate + Ammonia (R05591, EC 3.5.5.1). Catalysed by nitrilase: Pfl01_2571.
Benzamide <=> Benzoate. Benzamide + H2O <=> Benzoate + Ammonia (R05590, EC 3.5.1.4). Catalysed by amidase: Pfl01_1293, Pfl01_3257, Pfl01_4304.
Trinitrotoluene <=> 4-Hydroxylamino-2,6-dinitrotoluene. Trinitrotoluene + 2 NADPH + 2 H+ <=> 4-Hydroxylamino-2,6-dinitrotoluene + 2 NADP+ + H2O (R08014, EC 1.-.-.-). Catalysed by N-ethylmaleimide reductase: Pfl01_2229, Pfl01_2243, Pfl01_2445, morB (Pfl01_2479).
Trinitrotoluene <=> 4-Hydroxylamino-2,6-dinitrotoluene. Trinitrotoluene + 2 NADH + 2 H+ <=> 4-Hydroxylamino-2,6-dinitrotoluene + 2 NAD+ + H2O (R08017, EC 1.-.-.-). Catalysed by N-ethylmaleimide reductase: Pfl01_2229, Pfl01_2243, Pfl01_2445, morB.
Trinitrotoluene <=> 2-Hydroxylamino-4,6-dinitrotoluene. Trinitrotoluene + 2 NADH + 2 H+ <=> 2-Hydroxylamino-4,6-dinitrotoluene + 2 NAD+ + H2O (R08042, EC 1.-.-.-). Catalysed by N-ethylmaleimide reductase: Pfl01_2229, Pfl01_2243, Pfl01_2445, morB.
Nerol <=> cis-Citral. Nerol + NADP+ <=> cis-Citral + NADPH + H+ (R08083, EC 1.1.1.183). Catalysed by alcohol/geraniol dehydrogenase (NADP+): Pfl01_2347.
Links (R)-(+)-Citronellal and Citronellate. (R)-(+)-Citronellal + NAD+ + H2O <=> Citronellate + NADH + H+ (R08087, EC 1.2.1.-). Catalysed by citronellol/citronellal dehydrogenase: Pfl01_3946; citronellol/citronellal dehydrogenase: Pfl01_5211.
Citronellate <=> Citronellyl-CoA. Citronellate + CoA + ATP <=> Citronellyl-CoA + AMP + Diphosphate (R08088, EC 6.2.1.-). Catalysed by citronellyl-CoA synthetase: fadD6 (Pfl01_1728).
Citronellyl-CoA <=> Geranoyl-CoA. Citronellyl-CoA + Acceptor <=> Geranoyl-CoA + Reduced acceptor (R08089, EC 1.3.99.-). Catalysed by citronellyl-CoA dehydrogenase: Pfl01_3948.
Links (S)-(-)-Citronellal and Citronellate. (S)-(-)-Citronellal + NAD+ + H2O <=> Citronellate + NADH + H+ (R08096, EC 1.2.1.-). Catalysed by citronellol/citronellal dehydrogenase: Pfl01_3946; citronellol/citronellal dehydrogenase: Pfl01_5211.
2-Fluorobenzoate <=> 2-Fluorocyclohexadiene-cis,cis-1,2-diol-1-carboxylate. 2-Fluorobenzoate + NADH + H+ + Oxygen <=> 2-Fluorocyclohexadiene-cis,cis-1,2-diol-1-carboxylate + NAD+ (R08100, EC 1.14.12.10). Catalysed by benzoate/toluate 1,2-dioxygenase subunit alpha: Pfl01_2321, benA; benzoate/toluate 1,2-dioxygenase subunit beta: Pfl01_2322, benB; benzoate/toluate 1,2-dioxygenase reductase component: Pfl01_2323, benC.
2-Fluorobenzoate <=> 6-Fluorocyclohexadiene-cis,cis-1,2-diol-1-carboxylate. 2-Fluorobenzoate + NADH + H+ + Oxygen <=> 6-Fluorocyclohexadiene-cis,cis-1,2-diol-1-carboxylate + NAD+ (R08101, EC 1.14.12.10). Catalysed by benzoate/toluate 1,2-dioxygenase subunit alpha: Pfl01_2321, benA; benzoate/toluate 1,2-dioxygenase subunit beta: Pfl01_2322, benB; benzoate/toluate 1,2-dioxygenase reductase component: Pfl01_2323, benC.
3-Fluorocatechol <=> 2-Fluoro-cis,cis-muconate. 3-Fluorocatechol + Oxygen <=> 2-Fluoro-cis,cis-muconate (R08114, EC 1.13.11.1). Catalysed by catechol 1,2-dioxygenase: catA.
4-Fluorocatechol <=> 3-Fluoro-cis,cis-muconate. 4-Fluorocatechol + Oxygen <=> 3-Fluoro-cis,cis-muconate (R08115, EC 1.13.11.1). Catalysed by catechol 1,2-dioxygenase: catA.
3-Fluoro-cis,cis-muconate <=> 4-Fluoromuconolactone (R08116, EC 5.5.1.1). Catalysed by muconate cycloisomerase: catB.
3-Fluorobenzoate <=> 3-Fluorocyclohexadiene-cis,cis-1,2-diol-1-carboxylate. 3-Fluorobenzoate + NADH + Oxygen + H+ <=> 3-Fluorocyclohexadiene-cis,cis-1,2-diol-1-carboxylate + NAD+ (R08108, EC 1.14.12.10). Catalysed by benzoate/toluate 1,2-dioxygenase subunit alpha: Pfl01_2321, benA; benzoate/toluate 1,2-dioxygenase subunit beta: Pfl01_2322, benB; benzoate/toluate 1,2-dioxygenase reductase component: Pfl01_2323, benC.
3-Fluorocyclohexadiene-cis,cis-1,2-diol-1-carboxylate <=> 3-Fluorocatechol. 3-Fluorocyclohexadiene-cis,cis-1,2-diol-1-carboxylate + NAD+ <=> 3-Fluorocatechol + NADH + CO2 + H+ (R08111, EC 1.3.1.25). Catalysed by dihydroxycyclohexadiene carboxylate dehydrogenase: Pfl01_2324, benD.
3-Fluorobenzoate <=> 5-Fluorocyclohexadiene-cis,cis-1,2-diol-1-carboxylate. 3-Fluorobenzoate + NADH + H+ + Oxygen <=> 5-Fluorocyclohexadiene-cis,cis-1,2-diol-1-carboxylate + NAD+ (R08109, EC 1.14.12.10). Catalysed by benzoate/toluate 1,2-dioxygenase subunit alpha: Pfl01_2321, benA; benzoate/toluate 1,2-dioxygenase subunit beta: Pfl01_2322, benB; benzoate/toluate 1,2-dioxygenase reductase component: Pfl01_2323, benC.
5-Fluorocyclohexadiene-cis,cis-1,2-diol-1-carboxylate <=> 4-Fluorocatechol. 5-Fluorocyclohexadiene-cis,cis-1,2-diol-1-carboxylate + NAD+ <=> 4-Fluorocatechol + NADH + CO2 + H+ (R08112, EC 1.3.1.25). Catalysed by dihydroxycyclohexadiene carboxylate dehydrogenase: Pfl01_2324, benD.
4-Fluorobenzoate <=> 4-Fluorocyclohexadiene-cis,cis-1,2-diol-1-carboxylate. 4-Fluorobenzoate + NADH + H+ + Oxygen <=> 4-Fluorocyclohexadiene-cis,cis-1,2-diol-1-carboxylate + NAD+ (R08110, EC 1.14.12.10). Catalysed by benzoate/toluate 1,2-dioxygenase subunit alpha: Pfl01_2321, benA; benzoate/toluate 1,2-dioxygenase subunit beta: Pfl01_2322, benB; benzoate/toluate 1,2-dioxygenase reductase component: Pfl01_2323, benC.
4-Fluorocyclohexadiene-cis,cis-1,2-diol-1-carboxylate <=> 4-Fluorocatechol. 4-Fluorocyclohexadiene-cis,cis-1,2-diol-1-carboxylate + NAD+ <=> 4-Fluorocatechol + NADH + CO2 + H+ (R08113, EC 1.3.1.25). Catalysed by dihydroxycyclohexadiene carboxylate dehydrogenase: Pfl01_2324, benD.
L-Fucose <=> L-Fucono-1,5-lactone. L-Fucose + NAD+ <=> L-Fucono-1,5-lactone + NADH + H+ (R08926, EC 1.1.1.122). Catalysed by D-threo-aldose 1-dehydrogenase: Pfl01_3523.
Tetrachlorocatechol <=> Tetrachloro-cis,cis-muconate. Tetrachlorocatechol + Oxygen <=> Tetrachloro-cis,cis-muconate (R09134, EC 1.13.11.1). Catalysed by catechol 1,2-dioxygenase: catA.
Ethanol <=> Acetaldehyde. Ethanol + Ubiquinone <=> Acetaldehyde + Ubiquinol (R09479, EC 1.1.5.5). Catalysed by alcohol dehydrogenase (quinone), cytochrome c subunit: Pfl01_0084.
(R)-Lactate <=> Methylglyoxal. (R)-Lactate <=> Methylglyoxal + H2O (R09796, EC 4.2.1.130). Catalysed by D-lactate dehydratase / protein deglycase: yedU (Pfl01_2246).
Links beta-Citronellol and (R)-(+)-Citronellal. beta-Citronellol + NAD+ <=> (R)-(+)-Citronellal + NADH + H+ (R10125, EC 1.1.1.-). Catalysed by citronellol/citronellal dehydrogenase: Pfl01_3946; citronellol/citronellal dehydrogenase: Pfl01_5211.
Links (-)-Citronellol and (S)-(-)-Citronellal. (-)-Citronellol + NAD+ <=> (S)-(-)-Citronellal + NADH + H+ (R10126, EC 1.1.1.-). Catalysed by citronellol/citronellal dehydrogenase: Pfl01_3946; citronellol/citronellal dehydrogenase: Pfl01_5211.
Methanesulfonic acid <=> Sulfite. Methanesulfonic acid + Reduced FMN + Oxygen <=> FMN + Sulfite + H2O + Formaldehyde (R10206, EC 1.14.14.34, 1.14.14.5). Catalysed by FMN reductase: Pfl01_3915, ssuE (Pfl01_5415); alkanesulfonate monooxygenase: msuD (Pfl01_3916), ssuD (Pfl01_5413).
3,24-Dioxocholest-4-en-26-oyl-CoA <=> 3-Oxochol-4-en-24-oyl-CoA. 3,24-Dioxocholest-4-en-26-oyl-CoA + CoA <=> 3-Oxochol-4-en-24-oyl-CoA + Propanoyl-CoA (R13467, EC 2.3.1.16). Catalysed by acetyl-CoA acyltransferase: fadA, Pfl01_4096.
3,22-Dioxochol-4-en-24-oyl-CoA <=> 3-Oxopregnene-20-carboxyl-CoA. 3,22-Dioxochol-4-en-24-oyl-CoA + CoA <=> 3-Oxopregnene-20-carboxyl-CoA + Acetyl-CoA (R13471, EC 2.3.1.16). Catalysed by acetyl-CoA acyltransferase: fadA, Pfl01_4096.
3-[(3aS,4S,5R,7aS)-5-Hydroxy-7a-methyl-1-oxooctahydro-1H-inden-4-yl]-3-oxopropanoyl-CoA <=> (3aS,4S,5R,7aS)-5-Hydroxy-7a-methyl-1-oxooctahydro-1H-indene-4-carboxyl-CoA + Acetyl-CoA. 3-[(3aS,4S,5R,7aS)-5-Hydroxy-7a-methyl-1-oxooctahydro-1H-inden-4-yl]-3-oxopropanoyl-CoA + CoA <=> (3aS,4S,5R,7aS)-5-Hydroxy-7a-methyl-1-oxooctahydro-1H-indene-4-carboxyl-CoA + Acetyl-CoA (R13479, EC 2.3.1.16). Catalysed by acetyl-CoA acyltransferase: fadA, Pfl01_4096.
9-Carboxy-6-methyl-3,7-dioxononanoyl-CoA <=> 7-Carboxy-4-methyl-5-oxoheptanoyl-CoA. 9-Carboxy-6-methyl-3,7-dioxononanoyl-CoA + CoA <=> 7-Carboxy-4-methyl-5-oxoheptanoyl-CoA + Acetyl-CoA (R13483, EC 2.3.1.16). Catalysed by acetyl-CoA acyltransferase: fadA, Pfl01_4096.
Guanidine <=> Carboxyguanidine. ATP + Guanidine + HCO3- <=> ADP + Orthophosphate + Carboxyguanidine (R13626, EC 6.3.4.26). Catalysed by urea/guanidine carboxylase: Pfl01_1338.

Other genes on the map
fdx (Pfl01_4607): adrenodoxin family ferredoxin [K04755]
Pfl01_2879: luciferase-like monooxygenase [K17228; EC 1.14.14.35]

Modules complete in this genome
Pentose phosphate pathway (Pentose phosphate cycle) (M00004)
Pentose phosphate pathway, oxidative phase, glucose-6P => ribulose-5P (M00006)
Pentose phosphate pathway, non-oxidative phase, fructose-6P => ribose-5P (M00007)
Entner-Doudoroff pathway, glucose-6P => glyceraldehyde-3P + pyruvate (M00008)
Assimilatory sulfate reduction, sulfate => H2S (M00176)
Assimilatory nitrate reduction, nitrate => ammonia (M00531)
Benzoate degradation, benzoate => catechol / methylbenzoate => methylcatechol (M00551)
Catechol ortho-cleavage, catechol => 3-oxoadipate (M00568)
Lysine degradation, bacteria, L-lysine => glutarate => succinate/acetyl-CoA (M00957)
Methylcitrate cycle (M00982)
